One subsystem of bin56.mdl (vicru93/Community-scale-metabolic-modelling-in-AD), a genome-scale metabolic model of an organism or community that the file does not name: 3 reactions and 4 genes.
The model file names no subsystems; reactions are grouped by the subsystem or pathway that their identifiers have in BiGG, VMH, KEGG or MetaCyc, so a group may be only a fragment of its pathway.

1. O-Phospho-4-hydroxy-L-threonine phospho-lyase (adding water), EC 4.2.3.1
   H2O + 4-(Phosphonooxy)-threonine → Phosphate + 4-Hydroxy-L-threonine  (cytosol)
   Genes: bin56.fa_assembly.RAST.CDS.1152 and bin56.fa_assembly.RAST.CDS.1152_mRNA

2. O-Phospho-4-hydroxy-L-threonine:2-oxoglutarate aminotransferase, EC 2.6.1.52
   2-Oxoglutarate + 4-(Phosphonooxy)-threonine ⇌ L-Glutamate + 2-Oxo-3-hydroxy-4-phosphobutanoate  (cytosol)
   Genes: bin56.fa_assembly.RAST.CDS.226_mRNA and bin56.fa_assembly.RAST.CDS.226

3. Pyridoxal 5-phosphate synthase
   L-Glutamine + Glyceraldehyde3-phosphate + D-Ribulose5-phosphate → 3 H2O + Phosphate + Pyridoxal phosphate + L-Glutamate + H+  (cytosol)

Genes: bin56.fa_assembly.RAST.CDS.1152, bin56.fa_assembly.RAST.CDS.1152_mRNA, bin56.fa_assembly.RAST.CDS.226_mRNA, bin56.fa_assembly.RAST.CDS.226

Subsystem: Vitamin B6 metabolism